Citric acid cycle in Bacillus firmus DS1
Subsystem of AGORA 1.03 Bacillus firmus DS1, a genome-scale metabolic model of Bacillus firmus DS1. It holds 27 reactions and 33 genes.

1. pyruvate carboxylase, EC 6.4.1.1
   ATP + Bicarbonate + pyruvate → ADP + H+ + Oxaloacetate + phosphate  (cytosol)
   Genes: g.209412.CDS.1272

2. citrate synthase, EC 2.3.3.1, 2.3.3.16, 2.3.3.3
   Acetyl-CoA + H2O + Oxaloacetate → Citrate + CoA + H+  (cytosol)

3. Aconitase, EC 4.2.1.3
   Citrate ⇌ Isocitrate  (cytosol)
   Genes: unknown genes and g.209412.CDS.4492 and g.209412.CDS.4492

4. aconitase (half-reaction B, Isocitrate hydro-lyase), EC 4.2.1.3
   cis-Aconitate + H2O ⇌ Isocitrate  (cytosol)
   Genes: g.209412.CDS.4492 and g.209412.CDS.4492

5. Isocitrate Dehydrogenase (NADP)
   Isocitrate + NADP+ → 2-Oxoglutarate + CO2 + NADPH  (cytosol)

6. 2-oxoglutarate synthase (rev)
   CO2 + Reduced ferredoxin + Succinyl-CoA ⇌ 2-Oxoglutarate + CoA + Oxidized ferredoxin + H+  (cytosol)
   Genes: g.209412.CDS.3195 or g.209412.CDS.3324

7. 2-oxoglutarate dehydrogenase
   2-Oxoglutarate + H+ + Thiamine diphosphate → 3-Carboxy-1-hydroxypropyl-ThPP + CO2  (cytosol)
   Genes: g.209412.CDS.3872

8. 3-Carboxy-1-hydroxypropyl-ThPP:lipoamide
   3-Carboxy-1-hydroxypropyl-ThPP + lipoamide ⇌ S-Succinyldihydrolipoamide + Thiamine diphosphate  (cytosol)
   Genes: g.209412.CDS.3872

9. Isocitrate lyase, EC 4.1.3.1
   Isocitrate → glyoxylate + Succinate  (cytosol)
   Genes: g.209412.CDS.4374

10. succinate dehydrogenase, EC 1.3.5.1
   FAD + Succinate ⇌ FADH2 + Fumarate  (cytosol)
   Genes: ((g.209412.CDS.2421 or g.209412.CDS.3653) and (g.209412.CDS.2125 or g.209412.CDS.3325) and (g.209412.CDS.2269 or g.209412.CDS.2921)) or g.209412.CDS.1564

11. fumarate reductase
   Fumarate + Menaquinol 8 → Menaquinone 8 + Succinate  (cytosol)
   Genes: (g.209412.CDS.3325 or g.209412.CDS.2125) or unknown genes and g.209412.CDS.1564 and unknown gene and (g.209412.CDS.2421 or g.209412.CDS.3653) and unknown gene) or ((g.209412.CDS.3325 or g.209412.CDS.2125) and (g.209412.CDS.2269 or g.209412.CDS.2921))

12. Malate dehydrogenase (menaquinone 8 as acceptor)
   (S)-malate(2-) + Menaquinone 8 → Menaquinol 8 + Oxaloacetate  (cytosol)
   Genes: g.209412.CDS.1526

13. Malate Dehydrogenase, EC 1.1.1.299, 1.1.1.37
   (S)-malate(2-) + NAD+ ⇌ H+ + NADH + Oxaloacetate  (cytosol)
   Genes: g.209412.CDS.1981 or g.209412.CDS.1981

14. ITP oxaloacetate carboxy lyase adding ITP phosphoenolpyruvate forming, irreversible
   ITP(3-) + Oxaloacetate → CO2 + IDP(3-) + Phosphoenolpyruvate  (cytosol)
   Genes: g.209412.CDS.1775

15. phosphoenolpyruvate carboxykinase
   ATP + Oxaloacetate ⇌ ADP + CO2 + Phosphoenolpyruvate  (cytosol)
   Genes: g.209412.CDS.3327

16. Oxaloacetate synthase, reversible
   Citrate + CoA + H+ ⇌ Acetyl-CoA + H2O + Oxaloacetate  (cytosol)
   Genes: g.209412.CDS.2436 or g.209412.CDS.4249

17. succinate dehydrogenase (irreversible)
   Ubiquinone-8 + Succinate → Fumarate + Ubiquinol-8  (cytosol)
   Genes: (g.209412.CDS.2125 or g.209412.CDS.3325) or (unknown gene and (g.209412.CDS.3653 or g.209412.CDS.2421) and unknown genes and g.209412.CDS.1564) or ((g.209412.CDS.3325 or g.209412.CDS.2125) and (g.209412.CDS.2921 or g.209412.CDS.2269))

18. fumarate reductase, EC 1.3.99.1
   2-Demethylmenaquinol 8 + Fumarate → 2-Demethylmenaquinone 8 + Succinate  (cytosol)
   Genes: (g.209412.CDS.3325 or g.209412.CDS.2125) or (unknown gene and g.209412.CDS.1564 and unknown gene and (g.209412.CDS.3653 or g.209412.CDS.2421) and unknown genes or ((g.209412.CDS.2921 or g.209412.CDS.2269) and (g.209412.CDS.2125 or g.209412.CDS.3325))

19. succinyl-CoA synthetase (ADP-forming), EC 6.2.1.5
   ATP + CoA + Succinate ⇌ ADP + phosphate + Succinyl-CoA  (cytosol)
   Genes: (g.209412.CDS.1366 or g.209412.CDS.3408 or g.209412.CDS.4448) and (g.209412.CDS.1390 or g.209412.CDS.3848)

20. succinyl-CoA:enzyme N6-(dihydrolipoyl)lysine S-succinyltransferase, irreversible
   dihydrolipoamide + Succinyl-CoA → S-Succinyldihydrolipoamide + CoA  (cytosol)
   Genes: g.209412.CDS.3461

21. fumarate reductase
   Fumarate + Ubiquinol-8 → Ubiquinone-8 + Succinate  (cytosol)

22. Fumarase, EC 4.2.1.2
   Fumarate + H2O ⇌ (S)-malate(2-)  (cytosol)
   Genes: (g.209412.CDS.3893 or g.209412.CDS.3625 or g.209412.CDS.3479 or g.209412.CDS.491 or g.209412.CDS.3376) or g.209412.CDS.279

23. (S)-Malate:FAD oxidoreductase, irreversible
   FAD + (S)-malate(2-) → FADH2 + Oxaloacetate  (cytosol)
   Genes: g.209412.CDS.1526

24. Malate dehydrogenase (ubiquinone 8 as acceptor)
   (S)-malate(2-) + Ubiquinone-8 → Oxaloacetate + Ubiquinol-8  (cytosol)
   Genes: g.209412.CDS.1526

25. aconitase (half-reaction A, Citrate hydro-lyase), EC 4.2.1.3
   Citrate ⇌ cis-Aconitate + H2O  (cytosol)
   Genes: g.209412.CDS.4492 and g.209412.CDS.4492

26. Citrate Lyase, EC 4.1.3.6
   Citrate → acetate + Oxaloacetate  (cytosol)
   Genes: g.209412.CDS.2971 or g.209412.CDS.3182

27. succinate dehyrdogenase
   FADH2 + Ubiquinone-8 ⇌ FAD + Ubiquinol-8  (cytosol)
   Genes: ((g.209412.CDS.2921 or g.209412.CDS.2269) and (g.209412.CDS.2125 or g.209412.CDS.3325)) or (g.209412.CDS.2421 or g.209412.CDS.3653)